AGORA2 Escherichia coli KTE132: Folate metabolism
Organism: Escherichia coli KTE132
29 reactions and 32 genes.

1. 4-amino-4-deoxychorismate synthase, EC 2.6.1.85
   chorismate + L-glutamine → 4-amino-4-deoxychorismate + L-glutamate  (cytosol)
   Genes: 1182716.3.2563_22.peg or 1182716.3.4430_21.peg
   MetaNetX MNXR30623

2. 4-aminobenzoate synthase, EC 4.1.3.38
   4-amino-4-deoxychorismate → 4-Aminobenzoate + H+ + Pyruvate  (cytosol)
   Genes: 1182716.3.1703.peg
   MetaNetX MNXR467

3. dihydropteroate synthase, EC 2.5.1.15
   2-Amino-4-hydroxy-6-hydroxymethyl-7,8-dihydropteridine + 4-Aminobenzoate → Dihydropteroate + H2O  (cytosol)
   Genes: (A1YI_RS04065 or WP_000764731.1) or WP_000445231.1
   MetaNetX MNXR1587

4. dihydrofolate synthase, EC 6.3.2.12
   ATP + Dihydropteroate + L-glutamate → ADP + 7,8-Dihydrofolate + H+ + phosphate  (cytosol)
   Genes: 1182716.3.3230_11_19.peg
   MetaNetX MNXR32670

5. dihydrofolate reductase, EC 1.5.1.3
   7,8-Dihydrofolate + NADP+ ⇌ Folate + NADPH  (cytosol)
   Genes: A1YI_RS13005 or (A1YI_RS21365 or WP_000624375.1)
   MetaNetX MNXR2269

6. Dihydrofolate Reductase, EC 1.5.1.3
   7,8-Dihydrofolate + H+ + NADPH ⇌ NADP+ + 5,6,7,8-Tetrahydrofolate  (cytosol)
   Genes: 1182716.3.572_12.peg
   Rhea 15012; KEGG R00939; MetaNetX MNXR97401

7. 5-Formyltetrahydrofolate:L-glutamate N-formiminotransferase
   5-formyltetrahydrofolate(2-) + L-glutamate ⇌ H+ + N-Formyl-L-glutamate + 5,6,7,8-Tetrahydrofolate  (cytosol)
   Genes: A1YI_RS03530 or WP_016248124.1

8. TetrahydrofolateL-glutamate gamma-ligase (ADP-forming), EC 6.3.2.17
   ATP + L-glutamate + 5,6,7,8-Tetrahydrofolate → ADP + H+ + phosphate + Tetrahydrofolyl-[Glu](2)  (cytosol)
   Genes: 1182716.3.3230_11_19.peg
   MetaNetX MNXR82872

9. Glutamate formiminotransferase (EC 2.1.2.5) @ Glutamate formyltransferase
   5-Formiminotetrahydrofolate + L-glutamate ⇌ N-Formimidoyl-L-glutamate + H+ + 5,6,7,8-Tetrahydrofolate  (cytosol)
   Genes: A1YI_RS03530 or WP_016248124.1
   MetaNetX MNXR32839

10. Glycine Cleavage System, EC 2.1.2.10
   Glycine + NAD+ + 5,6,7,8-Tetrahydrofolate → CO2 + 5,10-Methylenetetrahydrofolate + NADH + Ammonium  (cytosol)
   Genes: WP_001028612.1 or A1YI_RS07975
   MetaNetX MNXR83036

11. methylenetetrahydrofolate reductase NADPH2, EC 1.5.1.20
   5-Methyltetrahydrofolate + NADP+ ⇌ 2 H+ + 5,10-Methylenetetrahydrofolate + NADPH  (cytosol)
   Genes: WP_000007529.1 or A1YI_RS00175
   MetaNetX MNXR3645

12. Methylenetetrahydrofolate Dehydrogenase (NADP), EC 1.5.1.5
   5,10-Methylenetetrahydrofolate + NADP+ ⇌ 5,10-Methenyltetrahydrofolate + NADPH  (cytosol)
   Genes: A1YI_RS18995 and A1YI_RS18995
   Rhea 22815; KEGG R01220; MetaNetX MNXR101749

13. aminomethyltransferase
   5-formyltetrahydrofolate(2-) + H+ ⇌ H2O + 5,10-Methenyltetrahydrofolate  (cytosol)
   Genes: A1YI_RS07975 or WP_001028612.1
   MetaNetX MNXR2272

14. Methenyltetrahydrofolate Cyclohydrolase, EC 3.5.4.9
   H2O + 5,10-Methenyltetrahydrofolate ⇌ 10-Formyltetrahydrofolate + H+  (cytosol)
   Genes: A1YI_RS18995 and A1YI_RS18995
   Rhea 23703; KEGG R01655; MetaNetX MNXR101748

15. Folylpolyglutamate Synthetase (10Fthf), EC 6.3.2.17
   10-Formyltetrahydrofolate + ATP + 4 L-glutamate → 10-formyltetrahydrofolate-[Glu](5) + ADP + 3 H2O + H+ + phosphate  (cytosol)
   Genes: A1YI_RS08775 and A1YI_RS08775
   MetaNetX MNXR81305

16. formyltetrahydrofolate deformylase, EC 3.5.1.10
   10-Formyltetrahydrofolate + H2O → Formate + H+ + 5,6,7,8-Tetrahydrofolate  (cytosol)
   Genes: A1YI_RS15450 or WP_000555857.1
   MetaNetX MNXR2317

17. rxn03005
   N2-Formyl-N1-(5-phospho-D-ribosyl)glycinamide + 2 H+ + 5,6,7,8-Tetrahydrofolate ⇌ N1-(5-Phospho-D-ribosyl)glycinamide + H2O + 5,10-Methenyltetrahydrofolate  (cytosol)
   Genes: WP_001028612.1 or A1YI_RS07975

18. dihydropteroate synthase, EC 2.5.1.15
   2-Amino-4-hydroxy-6-hydroxymethyl-7,8-dihydropteridine diphosphate + 4-Aminobenzoate → Dihydropteroate + Diphosphate  (cytosol)
   Genes: 1182716.3.4248.peg
   MetaNetX MNXR69004

19. alkaline phosphatase (Dihydroneopterin), EC 3.1.3.1
   7,8-dihydroneopterin 3-triphosphate(4-) + 3 H2O → Dihydroneopterin + 2 H+ + 3 phosphate  (cytosol)
   Genes: A1YI_RS19715 or WP_000814403.1
   MetaNetX MNXR603

20. dihydroneopterin aldolase, EC 4.1.2.25
   Dihydroneopterin → 2-Amino-4-hydroxy-6-hydroxymethyl-7,8-dihydropteridine + glycolaldehyde  (cytosol)
   Genes: 1182716.3.4117_7.peg
   MetaNetX MNXR1567

21. 2-amino-4-hydroxy-6-hydroxymethyldihydropteridine diphosphokinase, EC 2.7.6.3
   2-Amino-4-hydroxy-6-hydroxymethyl-7,8-dihydropteridine + ATP → 2-Amino-4-hydroxy-6-hydroxymethyl-7,8-dihydropteridine diphosphate + AMP + H+  (cytosol)
   Genes: 1182716.3.670.peg
   MetaNetX MNXR55638

22. Meso-diaminopimelate D-dehydrogenase, EC 1.4.1.16
   meso-2,6-Diaminoheptanedioate + H2O + NADP+ ⇌ H+ + L-2-Amino-6-oxopimelate + NADPH + Ammonium  (cytosol)
   Genes: 1182716.3.3772.peg
   MetaNetX MNXR93769

23. Dihydroneopterin triphosphate pyrophosphatase, EC 3.6.1.-
   7,8-dihydroneopterin 3-triphosphate(4-) + H2O → Dihydroneopterin monophosphate + H+ + Diphosphate  (cytosol)
   MetaNetX MNXR1717

24. Dihydroneopterin monophosphate dephosphorylase, EC 3.6.1.-
   Dihydroneopterin monophosphate + H2O → Dihydroneopterin + phosphate  (cytosol)
   MetaNetX MNXR1716

25. 5-Formethyltetrahydrofolate Cyclo-Ligase, EC 6.3.3.2
   5-formyltetrahydrofolate(2-) + ATP → ADP + 5,10-Methenyltetrahydrofolate + phosphate  (cytosol)
   Genes: A1YI_RS05805 or WP_000192748.1
   Rhea 10491; KEGG R02301; MetaNetX MNXR99668

26. GTP 7, 8-8, 9-Dihydrolase, EC 3.5.4.16
   GTP + H2O → Formamidopyrimidine nucleoside triphosphate  (cytosol)
   Genes: A1YI_RS09595 or (A1YI_RS01520 or WP_001065718.1)
   MetaNetX MNXR2834

27. Formamidopyrimidine Nucleoside Triphosphate 7, 8-8, 9-Dihydrolase, EC 3.5.4.16
   Formamidopyrimidine nucleoside triphosphate + H2O → 2,5-Diaminopyrimidine nucleoside triphosphate + Formate + H+  (cytosol)
   Genes: A1YI_RS09595 or (A1YI_RS01520 or WP_001065718.1)
   MetaNetX MNXR85297

28. GTP 7, 8-8, 9-Dihydrolase, EC 3.5.4.16
   2,5-Diaminopyrimidine nucleoside triphosphate → 2,5-Diamino-6-(5-triphosphoryl-3,4-trihydroxy-2-oxopentyl)- amino-4-oxopyrimidine  (cytosol)
   Genes: A1YI_RS09595 or (A1YI_RS01520 or WP_001065718.1)
   MetaNetX MNXR74388

29. 2-Amino-4-Hydroxy-6- (Erythro-1, 2, 3-Trihydroxypropyl) Dihydropteridine Triphosphate 7, 8-8, 9-Dihydrolase, EC 3.5.4.16
   7,8-dihydroneopterin 3-triphosphate(4-) + H2O → 2,5-Diamino-6-(5-triphosphoryl-3,4-trihydroxy-2-oxopentyl)- amino-4-oxopyrimidine  (cytosol)
   Genes: A1YI_RS09595 or (WP_001065718.1 or A1YI_RS01520)
   MetaNetX MNXR74304

Genes: A1YI_RS03530, WP_016248124.1, 1182716.3.1703.peg, 1182716.3.2563_22.peg, 1182716.3.4430_21.peg, A1YI_RS19715, WP_000814403.1, 1182716.3.3772.peg, A1YI_RS13005, A1YI_RS21365, WP_000624375.1, 1182716.3.572_12.peg, 1182716.3.3230_11_19.peg, 1182716.3.4117_7.peg, A1YI_RS04065, WP_000764731.1, WP_000445231.1, 1182716.3.4248.peg, A1YI_RS07975, WP_001028612.1, A1YI_RS08775, A1YI_RS05805, WP_000192748.1, A1YI_RS15450, WP_000555857.1, 1182716.3.670.peg, WP_000007529.1, A1YI_RS00175, A1YI_RS18995, A1YI_RS09595, A1YI_RS01520, WP_001065718.1